Alanine and aspartate metabolism in Streptococcus agalactiae FSL S3 034
Subsystem of AGORA2 Streptococcus agalactiae FSL S3 034, a genome-scale metabolic model of Streptococcus agalactiae FSL S3 034, version 2.01. It holds 8 reactions and 8 genes.

- L-alanine <-> D-alanine in the cytosol. Alanine Racemase (EC 5.1.1.1), encoded by 1154779.3.1777.peg.
- 2 D-alanine + ATP -> ADP + D-Alanyl-D-alanine + proton + hydrogenphosphate in the cytosol. D-alanine--D-alanine ligase (EC 6.3.2.4), no gene assigned.
- N-acetyl-L-aspartate(2-) + Water -> Acetate + L-aspartate in the cytosol. N-Acetyl-L-Aspartate Amidohydrolase (EC 3.5.1.15), encoded by SAG0019_RS0109430.
- L-aspartate + ATP + L-citrulline <-> AMP + N(omega)-(L-Arginino)succinate + proton + Diphosphate in the cytosol. argininosuccinate synthase, reversible (EC 6.3.4.5), encoded by 1154779.3.1519_23.peg.
- N(omega)-(L-Arginino)succinate <-> L-arginine + Fumarate in the cytosol. Argininosuccinate Lyase (EC 4.3.2.1), encoded by 1154779.3.1520_26.peg or 1154779.3.955_25.peg.
- L-aspartate + ATP + Ammonium -> AMP + L-asparagine + proton + Diphosphate in the cytosol. asparagine synthetase (EC 6.3.1.1), encoded by 1154779.3.1217.peg.
- L-asparagine + Water -> L-aspartate + Ammonium in the cytosol. L-Asparagine Amidohydrolase / Cyanoamino Acid Metabolism / Nitrogen Metabolism Ec:3.5.1.1 Ec:3.5.1.38, encoded by 1154779.3.1782_15.peg.
- 2-Oxoglutarate + L-aspartate <-> L-glutamate + Oxaloacetate in the cytosol. Aspartate Transaminase (EC 2.6.1.1), encoded by 1154779.3.271.peg.